One subsystem of 463025.4 (emmamglass/ProbioticsAndWomensHealth), a genome-scale metabolic model of Bordetella bronchialis: 7 reactions and 9 genes.
The model file names no subsystems; reactions are grouped by the subsystem or pathway that their identifiers have in BiGG, VMH, KEGG or MetaCyc, so a group may be only a fragment of its pathway.
The model names genes by KEGG entries, such as bbro:BAU06_25765. These are probably homologs, not this organism's own genes.

1. L-methionine:2-oxo-acid aminotransferase, EC 2.6.1.-, 2.6.1.88
   2-Oxo acid + L-Methionine <-> 4-methylthio 2-oxobutyrate + L-Amino acid  (cytosol)
   Genes: bbro:BAU06_25765

2. 2-(2'-methylthio)ethylmalate hydroxymutase, EC 5.4.4.-
   2-(2'-Methylthio)ethylmalate <-> 3-(2'-Methylthio)ethylmalate  (cytosol)
   Genes: bbro:BAU06_01200 or bbro:BAU06_13180 or bbro:BAU06_19905 or bbro:BAU06_23230 or bbro:BAU06_07235 or bbro:BAU06_04330 or bbro:BAU06_09545 or bbro:BAU06_12120

3. 2-(3'-methylthio)heptylmalate hydroxymutase, EC 5.4.4.-
   2-(7'-Methylthio)heptylmalate <-> 3-(7'-Methylthio)heptylmalate  (cytosol)
   Genes: bbro:BAU06_01200 or bbro:BAU06_13180 or bbro:BAU06_19905 or bbro:BAU06_23230 or bbro:BAU06_07235 or bbro:BAU06_04330 or bbro:BAU06_09545 or bbro:BAU06_12120

4. 2-(3'-methylthio)butylmalate hydroxymutase, EC 5.4.4.-
   2-(4'-Methylthio)butylmalate <-> 3-(4'-Methylthio)butylmalate  (cytosol)
   Genes: bbro:BAU06_01200 or bbro:BAU06_13180 or bbro:BAU06_19905 or bbro:BAU06_23230 or bbro:BAU06_07235 or bbro:BAU06_04330 or bbro:BAU06_09545 or bbro:BAU06_12120

5. 2-(3'-methylthio)pentylmalate hydroxymutase, EC 5.4.4.-
   2-(5'-Methylthio)pentylmalate <-> 3-(5'-Methylthio)pentylmalate  (cytosol)
   Genes: bbro:BAU06_01200 or bbro:BAU06_13180 or bbro:BAU06_19905 or bbro:BAU06_23230 or bbro:BAU06_07235 or bbro:BAU06_04330 or bbro:BAU06_09545 or bbro:BAU06_12120

6. 2-(3'-methylthio)hexylmalate hydroxymutase, EC 5.4.4.-
   2-(6'-Methylthio)hexylmalate <-> 3-(6'-Methylthio)hexylmalate  (cytosol)
   Genes: bbro:BAU06_01200 or bbro:BAU06_13180 or bbro:BAU06_19905 or bbro:BAU06_23230 or bbro:BAU06_07235 or bbro:BAU06_04330 or bbro:BAU06_09545 or bbro:BAU06_12120

7. 2-(3'-methylthio)propylmalate hydroxymutase, EC 5.4.4.-
   2-(3'-Methylthio)propylmalate <-> 3-(3'-Methylthio)propylmalate  (cytosol)
   Genes: bbro:BAU06_01200 or bbro:BAU06_13180 or bbro:BAU06_19905 or bbro:BAU06_23230 or bbro:BAU06_07235 or bbro:BAU06_04330 or bbro:BAU06_09545 or bbro:BAU06_12120

Genes: bbro:BAU06_25765, bbro:BAU06_01200, bbro:BAU06_13180, bbro:BAU06_19905, bbro:BAU06_23230, bbro:BAU06_07235, bbro:BAU06_04330, bbro:BAU06_09545, bbro:BAU06_12120

Subsystem: Glucosinolate biosynthesis